One subsystem of Lactobacillus plantarum 2165 (Tjmoutinho/Lactobacillus), a genome-scale metabolic model of Lactiplantibacillus plantarum 2165: 7 reactions and 5 genes.
The model file names no subsystems; reactions are grouped by the subsystem or pathway that their identifiers have in BiGG, VMH, KEGG or MetaCyc, so a group may be only a fragment of its pathway.

- ATP + L-Lysine + UDP-N-acetylmuramoyl-L-alanyl-D-glutamate <-> ADP + Phosphate + H+ + UDP-N-acetylmuramoyl-L-alanyl-D-glutamyl-L-lysine in the cytosol. UDP-N-acetylmuramoyl-L-alanyl-D-glutamate:L-lysine gamma-ligase (ADP-forming) (EC 6.3.2.7), encoded by 1385855_._3_._peg_._431.
- H2O + Bactoprenyl diphosphate -> Phosphate + 2 H+ + Undecaprenylphosphate in the cytosol. Undecaprenyl-diphosphate phosphohydrolase (EC 3.6.1.27), encoded by 1385855_._3_._peg_._873.
- Undecaprenylphosphate + UDPMurAc(oyl-L-Ala-D-gamma-Glu-L-Lys-D-Ala-D-Ala) <-> UMP + MurAc(oyl-L-Ala-D-gamma-Glu-L-Lys-D-Ala-D-Ala)-diphospho- undecaprenol in the cytosol. UDPMurAc(oyl-L-Ala-D-gamma-Glu-L-Lys-D-Ala-D-Ala):undecaprenyl-phosphate phospho-N-acetylmuramoyl-pentapeptide-transferase (EC 2.7.8.13), encoded by 1385855_._3_._peg_._2855.
- Undecaprenylphosphate + UDP-N-acetylmuramoyl-L-alanyl-D-glutamyl-6-carboxy-L-lysyl-D-alanyl- D-alanine <-> UMP + Undecaprenyl-diphospho-N-acetylmuramoyl-L-alanyl-D-glutamyl-meso-2-6-diaminopimeloyl-D-alanyl-D-alanine in the cytosol. UDP-N-acetylmuramoyl-L-alanyl-gamma-D-glutamyl-meso-2,6-diaminopimeloyl-D-alanyl-D-alanine:undecaprenyl-phosphate phospho-N-acetylmuramoyl-pentapeptide-transferase (EC 2.7.8.13), encoded by 1385855_._3_._peg_._2855.
- UDP-N-acetylglucosamine + Undecaprenyl-diphospho-N-acetylmuramoyl-L-alanyl-D-glutamyl-meso-2-6-diaminopimeloyl-D-alanyl-D-alanine <-> UDP + Undecaprenyl-diphospho-N-acetylmuramoyl--N-acetylglucosamine-L-ala-D-glu-meso-2-6-diaminopimeloyl-D-ala-D-ala in the cytosol. UDP-N-acetyl-D-glucosamine:undecaprenyl-diphospho-N-acetylmuramoyl-L-alanyl-gamma-D-glutamyl-meso-2,6-diaminopimeloyl-D-alanyl-D-alanine 4-beta-N-acetylglucosaminlytransferase (EC 2.4.1.227), encoded by 1385855_._3_._peg_._2857.
- UDP-N-acetylglucosamine + MurAc(oyl-L-Ala-D-gamma-Glu-L-Lys-D-Ala-D-Ala)-diphospho- undecaprenol <-> UDP + Undecaprenyl-diphospho-N-acetylmuramoyl-(N-acetylglucosamine)-L-alanyl-gamma-D-glutamyl-L-lysyl-D-alanyl-D-alanine in the cytosol. UDP-N-acetyl-D-glucosamine:N-acetyl-alpha-D-muramyl(oyl-L-Ala-gamma-D-Glu-L-Lys-D-Ala-D-Ala)-diphosphoundecaprenol 4-beta-N-acetylglucosaminlytransferase (EC 2.4.1.227), encoded by 1385855_._3_._peg_._2857.
- ATP + NH3 + Undecaprenyl-diphospho-N-acetylmuramoyl-(N-acetylglucosamine)-L-alanyl-gamma-D-glutamyl-L-lysyl-D-alanyl-D-alanine -> ADP + Phosphate + H+ + Undecaprenyl-diphospho-N-acetylmuramoyl-(N-acetylglucosamine)-L-alanyl-D-isoglutaminyl-L-lysyl-D-alanyl-D-alanine in the cytosol. Undecaprenyl-diphospho-N-acetylmuramoyl-(N-acetylglucosamine)-L-alanyl-gamma-D-glutamyl-L-lysyl-D-alanyl-D-alanine:ammonia ligase (ADP-forming) (EC 6.3.5.-), encoded by 1385855_._3_._peg_._419.

Genes: 1385855_._3_._peg_._2857, 1385855_._3_._peg_._2855, 1385855_._3_._peg_._431, 1385855_._3_._peg_._419, 1385855_._3_._peg_._873

Subsystem: Peptidoglycan biosynthesis